A KEGG organism pathway
Organism: Tolypothrix sp. PCC 7712 (Prokaryotes > Bacteria > Cyanobacteriota > Tolypothrix) (part 6 of 7)
Derived from the reference map by orthology, which does not show that the pathway is active here.

Further reactions
- Methanesulfonic acid <=> Sulfite. Methanesulfonic acid + Reduced FMN + Oxygen <=> FMN + Sulfite + H2O + Formaldehyde (R10206, EC 1.14.14.34, 1.14.14.5). Catalysed by FMN reductase: ssuE (HGR01_15940); alkanesulfonate monooxygenase: ssuD (HGR01_15945), HGR01_21755, HGR01_21790, HGR01_28370.
- Cob(I)yrinate a,c diamide <=> Adenosyl cobyrinate a,c diamide. Cob(I)yrinate a,c diamide + ATP <=> Adenosyl cobyrinate a,c diamide + Triphosphate (R05220, EC 2.5.1.17). Catalysed by cob(I)alamin adenosyltransferase: HGR01_08890; cob(I)alamin adenosyltransferase: HGR01_13085, cobO.
- Phytyl diphosphate <=> Geranylgeranyl diphosphate. Geranylgeranyl diphosphate + 3 H+ + 3 NADPH <=> Phytyl diphosphate + 3 NADP+ (R02063, EC 1.3.1.83). Catalysed by geranylgeranyl diphosphate/geranylgeranyl-bacteriochlorophyllide a reductase: chlP (HGR01_35430).
- 1-(5'-Phosphoribosyl)-5-amino-4-imidazolecarboxamide <=> 5-Amino-4-imidazolecarboxyamide. 1-(5'-Phosphoribosyl)-5-amino-4-imidazolecarboxamide + Diphosphate <=> 5-Amino-4-imidazolecarboxyamide + 5-Phospho-alpha-D-ribose 1-diphosphate (R04378, EC 2.4.2.7). Catalysed by adenine phosphoribosyltransferase: HGR01_27870.
- Dimethylallyl diphosphate <=> tRNA containing 6-isopentenyladenosine. Dimethylallyl diphosphate + tRNA adenine <=> Diphosphate + tRNA containing 6-isopentenyladenosine (R01122, EC 2.5.1.75). Catalysed by tRNA dimethylallyltransferase: miaA (HGR01_00095).
- 3-Methyl-2-oxobutanoic acid <=> L-Valine. L-Valine + Pyruvate <=> 3-Methyl-2-oxobutanoic acid + L-Alanine (R01215, EC 2.6.1.66). Catalysed by valine--pyruvate aminotransferase: HGR01_35050.
- D-Fructose <=> D-Fructose 6-phosphate. ATP + D-Fructose <=> ADP + D-Fructose 6-phosphate (R00760, EC 2.7.1.4). Catalysed by fructokinase: HGR01_12915.
- D-Fructose 1-phosphate <=> Glycerone phosphate. D-Fructose 1-phosphate <=> Glycerone phosphate + D-Glyceraldehyde (R02568, EC 4.1.2.13). Catalysed by fructose-bisphosphate aldolase, class II: fba; fructose-bisphosphate aldolase, class I: HGR01_13775.
- beta-D-Glucose <=> beta-D-Glucose 6-phosphate. ATP + beta-D-Glucose <=> ADP + beta-D-Glucose 6-phosphate (R01600, EC 2.7.1.2). Catalysed by glucokinase: HGR01_00035; glucokinase: HGR01_06885, HGR01_27300.
- beta-D-Glucose <=> beta-D-Glucose 6-phosphate. Polyphosphate + beta-D-Glucose <=> Polyphosphate + beta-D-Glucose 6-phosphate (R02187, EC 2.7.1.63). Catalysed by polyphosphate glucokinase: HGR01_16080.
- CTP <=> CMP. CTP + H2O <=> CMP + Diphosphate (R00515, EC 3.6.1.-). Catalysed by nucleoside triphosphate pyrophosphatase: maf (HGR01_11190).
- CMP <=> Cytidine. CMP + H2O <=> Cytidine + Orthophosphate (R00511, EC 3.1.3.5). Catalysed by 5'/3'-nucleotidase: surE.
- Uracil <=> Cytosine. Cytosine + H2O <=> Uracil + Ammonia (R00974, EC 3.5.4.1). Catalysed by cytosine/creatinine deaminase: HGR01_11900.
- CMP <=> Cytidine. ATP + Cytidine <=> ADP + CMP (R00513, EC 2.7.1.48). Catalysed by uridine kinase: HGR01_22210.
- CMP <=> Cytidine. UTP + Cytidine <=> UDP + CMP (R00516). Catalysed by uridine kinase: HGR01_22210.
- CMP <=> Cytidine. GTP + Cytidine <=> GDP + CMP (R00517, EC 2.7.1.48). Catalysed by uridine kinase: HGR01_22210.
- CMP <=> Cytidine. dATP + Cytidine <=> dADP + CMP (R01548). Catalysed by uridine kinase: HGR01_22210.
- CMP <=> Cytidine. dGTP + Cytidine <=> dGDP + CMP (R02091). Catalysed by uridine kinase: HGR01_22210.
- CMP <=> Cytidine. dCTP + Cytidine <=> dCDP + CMP (R02371). Catalysed by uridine kinase: HGR01_22210.
- CMP <=> Cytidine. dUTP + Cytidine <=> dUDP + CMP (R02372). Catalysed by uridine kinase: HGR01_22210.
- CDP <=> CMP. ATP + CMP <=> ADP + CDP (R00512, EC 2.7.4.25). Catalysed by pantoate ligase / CMP/dCMP kinase: HGR01_19235.
- CTP <=> dCTP. dCTP + Thioredoxin disulfide + H2O <=> CTP + Thioredoxin (R02022, EC 1.17.4.2). Catalysed by ribonucleotide reductase, class II: nrdJ.
- dCTP <=> dUTP. dCTP + H2O <=> dUTP + Ammonia (R02325, EC 3.5.4.13). Catalysed by dCTP deaminase: HGR01_08885.
- dUTP <=> UTP. dUTP + Thioredoxin disulfide + H2O <=> UTP + Thioredoxin (R02023, EC 1.17.4.2). Catalysed by ribonucleotide reductase, class II: nrdJ.
- dUDP <=> dUMP. ATP + dUMP <=> ADP + dUDP (R02098, EC 2.7.4.9). Catalysed by dTMP kinase: HGR01_19110.
- (S)-5-Amino-3-oxohexanoic acid <=> L-3-Aminobutyryl-CoA. (S)-5-Amino-3-oxohexanoic acid + Acetyl-CoA <=> L-3-Aminobutyryl-CoA + Acetoacetate (R10564, EC 2.3.1.247). Catalysed by 3-keto-5-aminohexanoate cleavage enzyme: HGR01_18035.
- Cadaverine <=> 5-Aminopentanal. Cadaverine + H2O + Oxygen <=> 5-Aminopentanal + Ammonia + Hydrogen peroxide (R06740, EC 1.4.3.21). Catalysed by primary-amine oxidase: HGR01_03725.
- L-Serine <=> 5,10-Methylenetetrahydromethanopterin. L-Serine + 5,6,7,8-Tetrahydromethanopterin <=> 5,10-Methylenetetrahydromethanopterin + Glycine + H2O (R09099, EC 2.1.2.1). Catalysed by glycine hydroxymethyltransferase: HGR01_07835.
- N-Acetyl-D-glucosamine <=> N-Acetyl-D-mannosamine (R01207, EC 5.1.3.8). Catalysed by N-acylglucosamine 2-epimerase: HGR01_09015.
- Chitobiose <=> N-Acetyl-D-glucosamine. Chitobiose + H2O <=> 2 N-Acetyl-D-glucosamine (R00022, EC 3.2.1.52). Catalysed by beta-N-acetylhexosaminidase: nagZ (HGR01_12420).
- Uroporphyrinogen I <=> Coproporphyrinogen I. Uroporphyrinogen I <=> Coproporphyrinogen I + 4 CO2 (R04972, EC 4.1.1.37). Catalysed by uroporphyrinogen decarboxylase: HGR01_16020.
- Protoporphyrin <=> Magnesium protoporphyrin. ATP + Protoporphyrin + Magnesium cation + H2O <=> ADP + Orthophosphate + Magnesium protoporphyrin + 2 H+ (R03877, EC 6.6.1.1). Catalysed by magnesium chelatase subunit H: HGR01_06280, bchH (HGR01_12975); magnesium chelatase subunit D: bchD (HGR01_18475); magnesium chelatase subunit I: bchI (HGR01_04150).
- Magnesium protoporphyrin <=> Magnesium protoporphyrin monomethyl ester. S-Adenosyl-L-methionine + Magnesium protoporphyrin <=> S-Adenosyl-L-homocysteine + Magnesium protoporphyrin monomethyl ester (R04237, EC 2.1.1.11). Catalysed by magnesium-protoporphyrin O-methyltransferase: HGR01_08300.
- Links NADPH + Magnesium protoporphyrin monomethyl ester and NADP+ + Divinylprotochlorophyllide. Magnesium protoporphyrin monomethyl ester + 3 NADPH + 3 H+ + 3 Oxygen <=> Divinylprotochlorophyllide + 3 NADP+ + 5 H2O (R10068, EC 1.14.13.81). Catalysed by magnesium-protoporphyrin IX monomethyl ester (oxidative) cyclase: acsF (HGR01_01735), acsF (HGR01_22965), acsF (HGR01_32155).
- Protochlorophyllide <=> Chlorophyllide. Chlorophyllide + NADP+ <=> Protochlorophyllide + NADPH + H+ (R03845, EC 1.3.1.33). Catalysed by protochlorophyllide reductase: HGR01_07885.
- Chlorophyllide <=> Chlorophyll a. Chlorophyllide + Phytyl diphosphate <=> Chlorophyll a + Diphosphate (R06284, EC 2.5.1.62). Catalysed by chlorophyll/bacteriochlorophyll a synthase: chlG (HGR01_06125).
- Protochlorophyllide <=> Chlorophyllide. Chlorophyllide + Oxidized ferredoxin + 2 ADP + 2 Orthophosphate <=> Protochlorophyllide + Reduced ferredoxin + 2 ATP + 2 H2O (R06282, EC 1.3.7.7). Catalysed by light-independent protochlorophyllide reductase subunit L: HGR01_12125; light-independent protochlorophyllide reductase subunit N: HGR01_12135.
- Divinylprotochlorophyllide <=> Protochlorophyllide. Protochlorophyllide + 2 Oxidized ferredoxin <=> Divinylprotochlorophyllide + 2 Reduced ferredoxin + 2 H+ (R11519, EC 1.3.7.13). Catalysed by 3,8-divinyl protochlorophyllide a 8-vinyl-reductase (ferredoxin): HGR01_02605.
- Heme <=> Heme O. Heme + H2O + trans,trans-Farnesyl diphosphate <=> Heme O + Diphosphate (R07411, EC 2.5.1.141). Catalysed by heme o synthase: HGR01_22415.
- Heme <=> Biliverdin. Heme + 6 Reduced ferredoxin + 3 Oxygen + 6 H+ <=> Biliverdin + Fe2+ + CO + 6 Oxidized ferredoxin + 3 H2O (R11579, EC 1.14.15.20). Catalysed by heme oxygenase (biliverdin-producing, ferredoxin): HGR01_01725, HGR01_03970, HGR01_16185, HGR01_22960.
- Hydroxyproline <=> L-1-Pyrroline-3-hydroxy-5-carboxylate. Hydroxyproline + NAD+ <=> L-1-Pyrroline-3-hydroxy-5-carboxylate + NADH + H+ (R03291, EC 1.5.1.2). Catalysed by pyrroline-5-carboxylate reductase: proC.
- Hydroxyproline <=> L-1-Pyrroline-3-hydroxy-5-carboxylate. Hydroxyproline + NADP+ <=> L-1-Pyrroline-3-hydroxy-5-carboxylate + NADPH + H+ (R03293, EC 1.5.1.2). Catalysed by pyrroline-5-carboxylate reductase: proC.
- alpha-D-Ribose 1-phosphate <=> D-Ribose 5-phosphate (R01057, EC 5.4.2.2). Catalysed by phosphoglucomutase: HGR01_23310.
- UMP <=> UTP. UTP + H2O <=> UMP + Diphosphate (R00662, EC 3.6.1.-). Catalysed by nucleoside triphosphate pyrophosphatase: maf.
- UMP <=> Uridine. UMP + H2O <=> Uridine + Orthophosphate (R00963, EC 3.1.3.5). Catalysed by 5'/3'-nucleotidase: surE.
- UMP <=> Uracil. UMP + Diphosphate <=> Uracil + 5-Phospho-alpha-D-ribose 1-diphosphate (R00966, EC 2.4.2.9). Catalysed by uracil phosphoribosyltransferase: upp (HGR01_17685), upp (HGR01_24265); pyrimidine operon attenuation protein / uracil phosphoribosyltransferase: pyrR (HGR01_17550).
- UMP <=> Uridine. UTP + Uridine <=> UDP + UMP (R00967). Catalysed by uridine kinase: HGR01_22210.
- UMP <=> Uridine. GTP + Uridine <=> GDP + UMP (R00968, EC 2.7.1.48). Catalysed by uridine kinase: HGR01_22210.
- UMP <=> Uridine. ITP + Uridine <=> IDP + UMP (R00970). Catalysed by uridine kinase: HGR01_22210.
- UMP <=> Uridine. dGTP + Uridine <=> dGDP + UMP (R01880). Catalysed by uridine kinase: HGR01_22210.
- UMP <=> Uridine. dTTP + Uridine <=> dTDP + UMP (R02097). Catalysed by uridine kinase: HGR01_22210.
- UMP <=> Uridine. dCTP + Uridine <=> dCDP + UMP (R02327). Catalysed by uridine kinase: HGR01_22210.
- UMP <=> Uridine. dUTP + Uridine <=> dUDP + UMP (R02332). Catalysed by uridine kinase: HGR01_22210.
- Thiamin diphosphate <=> Thiamin monophosphate. Thiamin diphosphate + H2O <=> Thiamin monophosphate + Orthophosphate (R00615, EC 3.6.1.-). Catalysed by ribosome biogenesis GTPase / thiamine phosphate phosphatase: rsgA.
- Thiamin diphosphate <=> Thiamin triphosphate. Thiamin diphosphate + ADP <=> Thiamin triphosphate + AMP (R11319, EC 2.7.4.3). Catalysed by adenylate kinase: HGR01_08895, HGR01_14245.
- Inositol 1-phosphate <=> myo-Inositol. Inositol 1-phosphate + H2O <=> myo-Inositol + Orthophosphate (R01185, EC 3.1.3.25). Catalysed by myo-inositol-1(or 4)-monophosphatase: HGR01_27840, HGR01_32970.
- 1-Phosphatidyl-D-myo-inositol <=> Phosphatidyl-myo-inositol monomannoside. GDP-D-mannose + 1-Phosphatidyl-D-myo-inositol <=> GDP + Phosphatidyl-myo-inositol monomannoside (R12038, EC 2.4.1.345). Catalysed by phosphatidyl-myo-inositol alpha-mannosyltransferase: HGR01_32790.
- 2-Polyprenyl-6-methoxyphenol <=> 2-Polyprenyl-6-methoxy-1,4-benzoquinone. 2-Polyprenyl-6-methoxyphenol + Oxygen <=> 2-Polyprenyl-6-methoxy-1,4-benzoquinone + H2O (R08773, EC 1.14.13.-). Catalysed by 2-octaprenyl-6-methoxyphenol hydroxylase: HGR01_30415.
- Links Ubiquinol and Ubiquinone. 2 Ubiquinol + Oxygen + 4 H+ <=> 2 Ubiquinone + 2 H2O + 4 H+ (R11325, EC 7.1.1.7). Catalysed by cytochrome bd ubiquinol oxidase subunit I: HGR01_28745; cytochrome bd ubiquinol oxidase subunit II: cydB (HGR01_16360), cydB (HGR01_28750).
- L-Aspartate 4-semialdehyde <=> L-Homocysteine. Hydrogen sulfide + L-Aspartate 4-semialdehyde + 2 Reduced ferredoxin + 2 H+ <=> L-Homocysteine + H2O + 2 Oxidized ferredoxin (R12505, EC 2.8.1.16). Catalysed by L-aspartate semialdehyde sulfurtransferase: HGR01_24490; L-aspartate semialdehyde sulfurtransferase ferredoxin: HGR01_03465.
- meso-2,6-Diaminoheptanedioate <=> UDP-N-acetylmuramoyl-L-alanyl-gamma-D-glutamyl-meso-2,6-diaminopimelate. ATP + UDP-N-acetylmuramoyl-L-alanyl-D-glutamate + meso-2,6-Diaminoheptanedioate <=> ADP + Orthophosphate + UDP-N-acetylmuramoyl-L-alanyl-gamma-D-glutamyl-meso-2,6-diaminopimelate (R02788, EC 6.3.2.13). Catalysed by UDP-N-acetylmuramoyl-L-alanyl-D-glutamate--2,6-diaminopimelate ligase: HGR01_32605.
- UDP-N-acetylmuramoyl-L-alanyl-gamma-D-glutamyl-meso-2,6-diaminopimelate <=> UDP-N-acetylmuramoyl-L-alanyl-D-glutamyl-6-carboxy-L-lysyl-D-alanyl-D-alanine. ATP + UDP-N-acetylmuramoyl-L-alanyl-gamma-D-glutamyl-meso-2,6-diaminopimelate + D-Alanyl-D-alanine <=> ADP + Orthophosphate + UDP-N-acetylmuramoyl-L-alanyl-D-glutamyl-6-carboxy-L-lysyl-D-alanyl-D-alanine (R04617, EC 6.3.2.10). Catalysed by UDP-N-acetylmuramoyl-tripeptide--D-alanyl-D-alanine ligase: HGR01_17520.
- UDP-N-acetylmuramoyl-L-alanyl-D-glutamyl-6-carboxy-L-lysyl-D-alanyl-D-alanine <=> Undecaprenyl-diphospho-N-acetylmuramoyl-L-alanyl-D-glutamyl-meso-2,6-diaminopimeloyl-D-alanyl-D-alanine. UDP-N-acetylmuramoyl-L-alanyl-D-glutamyl-6-carboxy-L-lysyl-D-alanyl-D-alanine + di-trans,poly-cis-Undecaprenyl phosphate <=> UMP + Undecaprenyl-diphospho-N-acetylmuramoyl-L-alanyl-D-glutamyl-meso-2,6-diaminopimeloyl-D-alanyl-D-alanine (R05630, EC 2.7.8.13). Catalysed by phospho-N-acetylmuramoyl-pentapeptide-transferase: HGR01_33980.
- Undecaprenyl-diphospho-N-acetylmuramoyl-L-alanyl-D-glutamyl-meso-2,6-diaminopimeloyl-D-alanyl-D-alanine <=> Undecaprenyl-diphospho-N-acetylmuramoyl-(N-acetylglucosamine)-L-alanyl-D-glutamyl-meso-2,6-diaminopimeloyl-D-alanyl-D-alanine. Undecaprenyl-diphospho-N-acetylmuramoyl-L-alanyl-D-glutamyl-meso-2,6-diaminopimeloyl-D-alanyl-D-alanine + UDP-N-acetyl-alpha-D-glucosamine <=> Undecaprenyl-diphospho-N-acetylmuramoyl-(N-acetylglucosamine)-L-alanyl-D-glutamyl-meso-2,6-diaminopimeloyl-D-alanyl-D-alanine + UDP (R05032, EC 2.4.1.227). Catalysed by UDP-N-acetylglucosamine--N-acetylmuramyl-(pentapeptide) pyrophosphoryl-undecaprenol N-acetylglucosamine transferase: murG (HGR01_12335).
- Sucrose <=> D-Glucose + D-Fructose. Sucrose + H2O <=> D-Fructose + D-Glucose (R00801, EC 3.2.1.20). Catalysed by alpha-glucosidase: HGR01_17925.
- alpha,alpha-Trehalose <=> D-Glucose. alpha,alpha-Trehalose + H2O <=> 2 D-Glucose (R00010, EC 3.2.1.28). Catalysed by alpha,alpha-trehalase: HGR01_17155.
- UDP-glucose <=> Sucrose. UDP-glucose + D-Fructose <=> UDP + Sucrose (R00806, EC 2.4.1.13). Catalysed by sucrose synthase: HGR01_00530, HGR01_16860, HGR01_35235.
- D-Glucuronolactone <=> D-Glucarate. D-Glucuronolactone + NAD+ + 2 H2O <=> D-Glucarate + NADH + H+ (R02957, EC 1.2.1.3). Catalysed by aldehyde dehydrogenase (NAD+): HGR01_27170.
- 2,5-Dioxopentanoate <=> 2-Oxoglutarate. 2,5-Dioxopentanoate + NAD+ + H2O <=> 2-Oxoglutarate + NADH + H+ (R11768, EC 1.2.1.-). Catalysed by alpha-ketoglutaric semialdehyde dehydrogenase: HGR01_12465.
- 5-Dehydro-4-deoxy-D-glucarate <=> 2-Hydroxy-3-oxopropanoate. 5-Dehydro-4-deoxy-D-glucarate <=> Pyruvate + 2-Hydroxy-3-oxopropanoate (R02754, EC 4.1.2.20). Catalysed by 2-dehydro-3-deoxyglucarate aldolase: HGR01_18050.
- Indole-3-acetaldehyde <=> Indole-3-acetate. Indole-3-acetaldehyde + NAD+ + H2O <=> Indole-3-acetate + NADH + H+ (R02678, EC 1.2.1.3). Catalysed by aldehyde dehydrogenase (NAD+): HGR01_27170.
- L-Tryptophan <=> Indolepyruvate. L-Tryptophan + H2O + Oxygen <=> Indolepyruvate + Ammonia + Hydrogen peroxide (R00677, EC 1.4.3.2). Catalysed by L-amino-acid oxidase: HGR01_19995.
- (Indol-3-yl)acetamide <=> Indole-3-acetate. (Indol-3-yl)acetamide + H2O <=> Indole-3-acetate + Ammonia (R03096, EC 3.5.1.4). Catalysed by amidase: HGR01_28030.
- 3-Hydroxyanthranilate <=> Cinnavalininate. 2 3-Hydroxyanthranilate + 4 Oxygen <=> Cinnavalininate + 2 Superoxide + 2 Hydrogen peroxide + 2 H+ (R02670, EC 1.11.1.21). Catalysed by catalase-peroxidase: katG.
- Nicotinate D-ribonucleotide <=> Nicotinate. Nicotinate D-ribonucleotide + Diphosphate + ADP + Orthophosphate <=> Nicotinate + 5-Phospho-alpha-D-ribose 1-diphosphate + ATP + H2O + H+ (R01724, EC 6.3.4.21). Catalysed by nicotinate phosphoribosyltransferase: HGR01_26855.
- Nicotinate D-ribonucleotide <=> Nicotinate D-ribonucleoside. Nicotinate D-ribonucleotide + H2O <=> Nicotinate D-ribonucleoside + Orthophosphate (R03346, EC 3.1.3.5). Catalysed by 5'/3'-nucleotidase: surE.
- NAD+ <=> NADP+. ATP + NAD+ <=> ADP + NADP+ (R00104, EC 2.7.1.23). Catalysed by NAD+ kinase: HGR01_27780, HGR01_33060.
- NAD+ <=> Nicotinamide. NAD+ + Histone N6-acetyl-L-lysine + H2O <=> Nicotinamide + Histone-L-lysine + O-Acetyl-ADP-ribose + H+ (R10633, EC 2.3.1.286). Catalysed by NAD-dependent protein deacetylase/lipoamidase: HGR01_21340.
- NAD+ <=> Nicotinamide. NAD+ + Protein N6-acetyl-L-lysine + H2O <=> Nicotinamide + Protein lysine + O-Acetyl-ADP-ribose + H+ (R10634, EC 2.3.1.286). Catalysed by NAD-dependent protein deacetylase/lipoamidase: HGR01_21340.
- NAD+ <=> NADP+. NADPH + NAD+ + H+ <=> NADP+ + NADH + H+ (R13176, EC 7.1.1.1). Catalysed by proton-translocating NAD(P)+ transhydrogenase subunit alpha: HGR01_03255, HGR01_03260, pntA (HGR01_15930); proton-translocating NAD(P)+ transhydrogenase subunit beta: HGR01_03265, pntB (HGR01_15935).
- dGDP <=> dGTP. dGTP + Pyruvate <=> dGDP + Phosphoenolpyruvate (R01858, EC 2.7.1.40). Catalysed by pyruvate kinase: pyk, HGR01_12610.
- dGDP <=> dGMP. ATP + dGMP <=> ADP + dGDP (R02090, EC 2.7.4.8). Catalysed by guanylate kinase: gmk.
- dCDP <=> dCMP. ATP + dCMP <=> ADP + dCDP (R01665, EC 2.7.4.25). Catalysed by pantoate ligase / CMP/dCMP kinase: HGR01_19235.
- L-Alanine <=> Pyruvate. L-Alanine + NAD+ + H2O <=> Pyruvate + Ammonia + NADH + H+ (R00396, EC 1.4.1.1). Catalysed by alanine dehydrogenase: ald (HGR01_10990).
- L-Alanine <=> D-Alanine (R00401, EC 5.1.1.1). Catalysed by alanine racemase: HGR01_27725.
- 4-Guanidinobutanamide <=> 4-Guanidinobutanoate. 4-Guanidinobutanamide + H2O <=> 4-Guanidinobutanoate + Ammonia (R03180, EC 3.5.1.4). Catalysed by amidase: HGR01_28030.
- Indole <=> L-Tryptophan. L-Serine + Indole <=> L-Tryptophan + H2O (R00674, EC 4.2.1.20). Catalysed by tryptophan synthase alpha chain: trpA; tryptophan synthase beta chain: trpB.
- Pyridoxal phosphate <=> Pyridoxamine phosphate. Pyridoxamine phosphate + H2O + Oxygen <=> Pyridoxal phosphate + Ammonia + Hydrogen peroxide (R00277, EC 1.4.3.5). Catalysed by pyridoxamine 5'-phosphate oxidase: pdxH, HGR01_34075.
- D-Glucono-1,5-lactone <=> beta-D-Glucose. beta-D-Glucose + NAD+ <=> D-Glucono-1,5-lactone + NADH + H+ (R01520, EC 1.1.1.47). Catalysed by glucose 1-dehydrogenase: HGR01_13585, HGR01_18970, HGR01_20230.
- D-Glucono-1,5-lactone <=> beta-D-Glucose. beta-D-Glucose + NADP+ <=> D-Glucono-1,5-lactone + NADPH + H+ (R01521, EC 1.1.1.47). Catalysed by glucose 1-dehydrogenase: HGR01_13585, HGR01_18970, HGR01_20230.
- D-Gluconic acid <=> 6-Phospho-D-gluconate. ATP + D-Gluconic acid <=> ADP + 6-Phospho-D-gluconate (R01737, EC 2.7.1.12). Catalysed by gluconokinase: HGR01_13870.
- Thiamine <=> 5-(2-Hydroxyethyl)-4-methylthiazole + 4-Amino-5-hydroxymethyl-2-methylpyrimidine. Thiamine + H2O <=> 4-Amino-5-hydroxymethyl-2-methylpyrimidine + 5-(2-Hydroxyethyl)-4-methylthiazole + H+ (R02133, EC 3.5.99.2). Catalysed by thiaminase (transcriptional activator TenA): HGR01_27790.
- 4-Amino-5-aminomethyl-2-methylpyrimidine <=> 4-Amino-5-hydroxymethyl-2-methylpyrimidine. 4-Amino-5-aminomethyl-2-methylpyrimidine + H2O <=> 4-Amino-5-hydroxymethyl-2-methylpyrimidine + Ammonia (R09993, EC 3.5.99.2). Catalysed by thiaminase (transcriptional activator TenA): HGR01_27790.
- 3-Hydroxy-5,9,17-trioxo-4,5:9,10-disecoandrosta-1(10),2-dien-4-oate <=> 3-[(3aS,4S,7aS)-7a-Methyl-1,5-dioxo-octahydro-1H-inden-4-yl]propanoate. 3-Hydroxy-5,9,17-trioxo-4,5:9,10-disecoandrosta-1(10),2-dien-4-oate + H2O <=> 3-[(3aS,4S,7aS)-7a-Methyl-1,5-dioxo-octahydro-1H-inden-4-yl]propanoate + (2Z,4Z)-2-Hydroxyhexa-2,4-dienoate (R09883, EC 3.7.1.17). Catalysed by 4,5:9,10-diseco-3-hydroxy-5,9,17-trioxoandrosta-1(10),2-diene-4-oate hydrolase: HGR01_40315.
- dTTP <=> dTMP. dTTP + H2O <=> dTMP + Diphosphate (R11323, EC 3.6.1.-). Catalysed by nucleoside triphosphate pyrophosphatase: maf.
- Thymidine <=> dTMP. dTMP + H2O <=> Thymidine + Orthophosphate (R01569, EC 3.1.3.5). Catalysed by 5'/3'-nucleotidase: surE.
- 7,8-Diaminononanoate <=> 8-Amino-7-(carboxyamino)nonanoate. 7,8-Diaminononanoate + CO2 <=> 8-Amino-7-(carboxyamino)nonanoate (R12933, EC 6.3.3.3). Catalysed by dethiobiotin synthetase: bioD.
- Biotin <=> Biotinyl-5'-AMP. ATP + Biotin <=> Diphosphate + Biotinyl-5'-AMP (R01074, EC 6.3.4.15). Catalysed by BirA family transcriptional regulator, biotin operon repressor / biotin---[acetyl-CoA-carboxylase] ligase: HGR01_34510.
- Biotinyl-5'-AMP <=> Holo-[carboxylase]. Biotinyl-5'-AMP + Apo-[carboxylase] <=> AMP + Holo-[carboxylase] (R05145, EC 6.3.4.15). Catalysed by BirA family transcriptional regulator, biotin operon repressor / biotin---[acetyl-CoA-carboxylase] ligase: HGR01_34510.
- Urea <=> HCO3-. Urea + 2 H2O <=> HCO3- + 2 Ammonia (R13420, EC 3.5.1.5). Catalysed by urease subunit alpha: ureC (HGR01_27205); urease subunit beta: HGR01_27215; urease subunit gamma: ureA (HGR01_27220).
- HCO3- <=> CO2. HCO3- + H+ <=> CO2 + H2O (R10092, EC 4.2.1.1). Catalysed by carbonic anhydrase: HGR01_16290, HGR01_18210, HGR01_21775, HGR01_33005, HGR01_34475.
- ADP-glucose <=> alpha-Maltose 1-phosphate. ADP-glucose + D-Glucose 1-phosphate <=> ADP + alpha-Maltose 1-phosphate (R11530, EC 2.4.1.342). Catalysed by alpha-maltose-1-phosphate synthase: HGR01_32200.
- Starch <=> Dextrin. Starch <=> Dextrin + Maltose (R02112, EC 3.2.1.1, 3.2.1.133). Catalysed by alpha-amylase: HGR01_15360; cyclomaltodextrinase / maltogenic alpha-amylase / neopullulanase: HGR01_16910.
- Starch <=> Cyclomaltodextrin (R11260, EC 2.4.1.19). Catalysed by cyclomaltodextrin glucanotransferase: HGR01_01275, HGR01_34305.
- Cyclomaltodextrin <=> Maltodextrin. Cyclomaltodextrin + H2O <=> Maltodextrin (R03122, EC 3.2.1.54). Catalysed by cyclomaltodextrinase / maltogenic alpha-amylase / neopullulanase: HGR01_16910.
- Maltodextrin <=> Maltose. Maltodextrin + H2O <=> Maltose (R11262, EC 3.2.1.1, 3.2.1.133). Catalysed by alpha-amylase: HGR01_15360; cyclomaltodextrinase / maltogenic alpha-amylase / neopullulanase: HGR01_16910.
- Maltose <=> D-Glucose. Maltose + H2O <=> 2 D-Glucose (R00028, EC 3.2.1.20). Catalysed by alpha-glucosidase: HGR01_17925.
- Maltose <=> D-Glucose. Amylose + n D-Glucose <=> n Maltose (R05196, EC 2.4.1.25). Catalysed by 4-alpha-glucanotransferase: malQ.
- 4a-Hydroxytetrahydrobiopterin <=> Dihydrobiopterin. 4a-Hydroxytetrahydrobiopterin <=> Dihydrobiopterin + H2O (R04734, EC 4.2.1.96). Catalysed by 4a-hydroxytetrahydrobiopterin dehydratase: HGR01_33440.
- L-Ornithine <=> L-Proline. L-Ornithine <=> L-Proline + Ammonia (R00671, EC 4.3.1.12). Catalysed by arginine dihydrolase / ornithine cyclodeaminase: HGR01_06840.
- Tyramine <=> 4-Hydroxyphenylacetaldehyde. Tyramine + H2O + Oxygen <=> 4-Hydroxyphenylacetaldehyde + Ammonia + Hydrogen peroxide (R02382, EC 1.4.3.21). Catalysed by primary-amine oxidase: HGR01_03725.
- 1,3-Diaminopropane <=> 3-Aminopropanal. 1,3-Diaminopropane + Oxygen + H2O <=> 3-Aminopropanal + Ammonia + Hydrogen peroxide (R03139, EC 1.4.3.21). Catalysed by primary-amine oxidase: HGR01_03725.
- N-Acylsphingosine <=> Glucosylceramide. Glucosylceramide + H2O <=> D-Glucose + N-Acylsphingosine (R01498, EC 3.2.1.45). Catalysed by non-lysosomal glucosylceramidase: HGR01_34950.
- Reduced FMN <=> FMN. Reduced FMN + NADP+ <=> FMN + NADPH + H+ (R05706, EC 1.5.1.38). Catalysed by FMN reductase: ssuE.
- Reduced FMN <=> Prenylated FMNH2. Dimethylallyl phosphate + Reduced FMN <=> Prenylated FMNH2 + Orthophosphate (R11225, EC 2.5.1.129). Catalysed by flavin prenyltransferase: HGR01_08635.
- S-(Hydroxymethyl)glutathione <=> S-Formylglutathione. S-(Hydroxymethyl)glutathione + NAD+ <=> S-Formylglutathione + NADH + H+ (R06983, EC 1.1.1.284). Catalysed by S-(hydroxymethyl)glutathione dehydrogenase / alcohol dehydrogenase: HGR01_35055.
- S-Formylglutathione <=> Formate. S-Formylglutathione + H2O <=> Formate + Glutathione (R00527, EC 3.1.2.12). Catalysed by S-formylglutathione hydrolase: fghA (HGR01_31945).
- Molybdoenzyme molybdenum cofactor <=> Guanylyl molybdenum cofactor. Molybdoenzyme molybdenum cofactor + GTP <=> Guanylyl molybdenum cofactor + Diphosphate (R11581, EC 2.7.7.77). Catalysed by molybdenum cofactor guanylyltransferase: HGR01_08680.
- Molybdoenzyme molybdenum cofactor <=> Cytidylyl molybdenum cofactor. Molybdoenzyme molybdenum cofactor + CTP <=> Cytidylyl molybdenum cofactor + Diphosphate (R11582, EC 2.7.7.76). Catalysed by molybdenum cofactor cytidylyltransferase: HGR01_25275.
- Dopamine <=> 3,4-Dihydroxyphenylacetaldehyde. Dopamine + H2O + Oxygen <=> 3,4-Dihydroxyphenylacetaldehyde + Ammonia + Hydrogen peroxide (R04300, EC 1.4.3.21). Catalysed by primary-amine oxidase: HGR01_03725.
- 5-Oxoproline <=> L-Glutamate. ATP + 5-Oxoproline + 2 H2O <=> ADP + Orthophosphate + L-Glutamate (R00251, EC 3.5.2.9). Catalysed by 5-oxoprolinase (ATP-hydrolysing): HGR01_08095.
- Propanoate <=> Propanoyl-CoA. ATP + Propanoate + CoA <=> AMP + Diphosphate + Propanoyl-CoA (R00925, EC 6.2.1.1). Catalysed by acetyl-CoA synthetase: acs.
- Propanoate <=> Propanoyl phosphate. ATP + Propanoate <=> ADP + Propanoyl phosphate (R01353, EC 2.7.2.1). Catalysed by acetate kinase: HGR01_22540.
- D-Tagatose 6-phosphate <=> D-Tagatose 1,6-bisphosphate. D-Tagatose 6-phosphate + ATP <=> D-Tagatose 1,6-bisphosphate + ADP (R03236, EC 2.7.1.11). Catalysed by ATP-dependent phosphofructokinase / diphosphate-dependent phosphofructokinase: HGR01_12000, HGR01_12860.
- myo-Inositol 4-phosphate <=> myo-Inositol. myo-Inositol 4-phosphate + H2O <=> myo-Inositol + Orthophosphate (R01186, EC 3.1.3.25). Catalysed by myo-inositol-1(or 4)-monophosphatase: HGR01_27840, HGR01_32970.
- Glycerone <=> Glycerone phosphate. Phosphoenolpyruvate + Glycerone <=> Pyruvate + Glycerone phosphate (R01012, EC 2.7.1.121). Catalysed by phosphoenolpyruvate---glycerone phosphotransferase subunit DhaK: dhaK (HGR01_16755); phosphoenolpyruvate---glycerone phosphotransferase subunit DhaL: dhaL (HGR01_16765).
- 4-Aminobutyraldehyde <=> 4-Aminobutanoate. 4-Aminobutyraldehyde + NADP+ + H2O <=> 4-Aminobutanoate + NADPH + H+ (R01986, EC 1.2.1.3). Catalysed by aldehyde dehydrogenase (NAD+): HGR01_27170.
- 4-Aminobutyraldehyde <=> 4-Aminobutanoate. 4-Aminobutyraldehyde + NAD+ + H2O <=> 4-Aminobutanoate + NADH + H+ (R02549, EC 1.2.1.3). Catalysed by aldehyde dehydrogenase (NAD+): HGR01_27170.
- N-Methylputrescine <=> 1-Methylpyrrolinium. N-Methylputrescine + Oxygen + H+ <=> 1-Methylpyrrolinium + Hydrogen peroxide + Ammonia (R04027, EC 1.4.3.21). Catalysed by primary-amine oxidase: HGR01_03725.
- 3,4-Dihydroxymandelaldehyde <=> 3,4-Dihydroxyphenylethyleneglycol. 3,4-Dihydroxyphenylethyleneglycol + NAD+ <=> 3,4-Dihydroxymandelaldehyde + NADH + H+ (R04880, EC 1.1.1.1). Catalysed by S-(hydroxymethyl)glutathione dehydrogenase / alcohol dehydrogenase: HGR01_35055; alcohol dehydrogenase, propanol-preferring: HGR01_19610.
- Creatinine <=> Creatine. Creatinine + H2O <=> Creatine (R01884, EC 3.5.2.10). Catalysed by creatinine amidohydrolase: HGR01_01350, HGR01_16105.
- Creatinine <=> N-Methylhydantoin. Creatinine + H2O <=> N-Methylhydantoin + Ammonia (R02922, EC 3.5.4.21). Catalysed by cytosine/creatinine deaminase: HGR01_11900.
- N-Methylhydantoin <=> N-Carbamoylsarcosine. ATP + N-Methylhydantoin + 2 H2O <=> ADP + Orthophosphate + N-Carbamoylsarcosine (R03187, EC 3.5.2.14). Catalysed by N-methylhydantoinase B: HGR01_08080.
- L-Glutamate 5-semialdehyde <=> L-Glutamate. L-Glutamate 5-semialdehyde + NAD+ + H2O <=> L-Glutamate + NADH + H+ (R00245, EC 1.2.1.88). Catalysed by RHH-type transcriptional regulator, proline utilization regulon repressor / proline dehydrogenase / delta 1-pyrroline-5-carboxylate dehydrogenase: pruA.
- 3'-Phosphoadenylyl sulfate <=> Adenylyl sulfate. 3'-Phosphoadenylyl sulfate + H2O <=> Adenylyl sulfate + Orthophosphate (R00508, EC 3.1.3.7). Catalysed by 3'(2'), 5'-bisphosphate nucleotidase: HGR01_15275.
- UDP-L-arabinose <=> UDP-L-arabinofuranose (R09009, EC 5.4.99.9). Catalysed by UDP-galactopyranose mutase: glf.
- sn-Glycerol 3-phosphate <=> Glycerone phosphate. sn-Glycerol 3-phosphate + NAD+ <=> Glycerone phosphate + NADH + H+ (R00842, EC 1.1.1.94). Catalysed by glycerol-3-phosphate dehydrogenase (NAD(P)+): HGR01_22580.
- sn-Glycerol 3-phosphate <=> Glycerone phosphate. sn-Glycerol 3-phosphate + NADP+ <=> Glycerone phosphate + NADPH + H+ (R00844, EC 1.1.1.94). Catalysed by glycerol-3-phosphate dehydrogenase (NAD(P)+): HGR01_22580.
- sn-Glycerol 3-phosphate <=> Glycerol. ATP + Glycerol <=> ADP + sn-Glycerol 3-phosphate (R00847, EC 2.7.1.30). Catalysed by glycerol kinase: glpK (HGR01_21085).
- sn-Glycerol 3-phosphate <=> 1-Acyl-sn-glycerol 3-phosphate. Acyl phosphate + sn-Glycerol 3-phosphate <=> 1-Acyl-sn-glycerol 3-phosphate + Orthophosphate (R12241, EC 2.3.1.275). Catalysed by acyl phosphate:glycerol-3-phosphate acyltransferase: plsY (HGR01_07785).
- 1,2-Diacyl-sn-glycerol <=> Phosphatidate. ATP + 1,2-Diacyl-sn-glycerol <=> ADP + Phosphatidate (R02240, EC 2.7.1.107). Catalysed by diacylglycerol kinase (ATP): HGR01_25115.
- 1,2-Diacyl-sn-glycerol <=> 3-D-Glucosyl-1,2-diacylglycerol. UDP-glucose + 1,2-Diacyl-sn-glycerol <=> UDP + 3-D-Glucosyl-1,2-diacylglycerol (R02689, EC 2.4.1.336). Catalysed by 1,2-diacylglycerol 3-beta-glucosyltransferase: HGR01_00740, HGR01_07585.
- 3-D-Glucosyl-1,2-diacylglycerol <=> 1,2-Diacyl-3-beta-D-galactosyl-sn-glycerol (R11080, EC 5.1.3.34). Catalysed by monoglucosyldiacylglycerol epimerase: HGR01_16785.
- N-Acetyl-D-glucosamine 6-phosphate <=> D-Glucosamine 6-phosphate. N-Acetyl-D-glucosamine 6-phosphate + H2O <=> D-Glucosamine 6-phosphate + Acetate (R02059, EC 3.5.1.25). Catalysed by N-acetylglucosamine-6-phosphate deacetylase: nagA (HGR01_08285).
- N-Acetyl-D-glucosamine 6-phosphate <=> N-Acetyl-D-mannosamine 6-phosphate (R02087, EC 5.1.3.9). Catalysed by N-acylglucosamine-6-phosphate 2-epimerase: HGR01_22545.
- N-Acetyl-D-glucosamine 6-phosphate <=> N-Acetylmuramic acid 6-phosphate. (R)-Lactate + N-Acetyl-D-glucosamine 6-phosphate <=> N-Acetylmuramic acid 6-phosphate + H2O (R08555, EC 4.2.1.126). Catalysed by N-acetylmuramic acid 6-phosphate etherase: murQ (HGR01_14530).
- 3-(Methylthio)propanoate <=> 1,2-Dihydroxy-5-(methylthio)pent-1-en-3-one. 1,2-Dihydroxy-5-(methylthio)pent-1-en-3-one + Oxygen <=> 3-(Methylthio)propanoate + Formate + CO (R07363, EC 1.13.11.53). Catalysed by 1,2-dihydroxy-3-keto-5-methylthiopentene dioxygenase: HGR01_11125, HGR01_12875.
- Phytic acid <=> D-myo-Inositol 1,2,4,5,6-pentakisphosphate. Phytic acid + H2O <=> D-myo-Inositol 1,2,4,5,6-pentakisphosphate + Orthophosphate (R03371, EC 3.1.3.8). Catalysed by 3-phytase: surE (HGR01_01345).
- CDP-diacylglycerol <=> Phosphatidylglycerophosphate. CDP-diacylglycerol + sn-Glycerol 3-phosphate <=> CMP + Phosphatidylglycerophosphate (R01801, EC 2.7.8.5). Catalysed by CDP-diacylglycerol---glycerol-3-phosphate 3-phosphatidyltransferase: pgsA (HGR01_15475), HGR01_34465.
- Cardiolipin <=> Phosphatidylglycerol. 2 Phosphatidylglycerol <=> Cardiolipin + Glycerol (R07390, EC 2.7.8.-). Catalysed by cardiolipin synthase A/B: cls (HGR01_07955).
- D-Glucose 6-phosphate <=> D-Glucose. ATP + D-Glucose <=> ADP + D-Glucose 6-phosphate (R00299, EC 2.7.1.2). Catalysed by glucokinase: HGR01_00035; glucokinase: HGR01_06885, HGR01_27300.
- D-Glucose 6-phosphate <=> D-Fructose 6-phosphate (R00771, EC 5.3.1.9). Catalysed by glucose-6-phosphate isomerase: HGR01_34150.
- Glutathione <=> Cys-Gly. Glutathione + H2O <=> Cys-Gly + L-Glutamate (R00494, EC 3.4.19.13). Catalysed by gamma-glutamyltranspeptidase / glutathione hydrolase: ggt (HGR01_11680).
- Cys-Gly <=> Glycine + L-Cysteine. Cys-Gly + H2O <=> L-Cysteine + Glycine (R00899, EC 3.4.11.1, 3.4.11.2). Catalysed by leucyl aminopeptidase: HGR01_06655; aminopeptidase N: HGR01_33495.
- Glutathione <=> (5-L-Glutamyl)-L-amino acid. Glutathione + L-Amino acid <=> Cys-Gly + (5-L-Glutamyl)-L-amino acid (R01262, EC 2.3.2.2). Catalysed by gamma-glutamyltranspeptidase / glutathione hydrolase: ggt.

The pathway described above: Metabolic pathways - Tolypothrix sp. PCC 7712
KEGG pathway toz01100
